Biosynthesis of various nucleotide sugars in an organism or community that the file does not name
Subsystem of Model Exported from COBRA Toolbox (emilpaulitz/PCM), a genome-scale metabolic model of an organism or community that the file does not name. It holds 7 reactions and 17 genes.

- dTDP-4-oxo-6-deoxy-D-glucose -> dTDP-4-dehydro-beta-L-rhamnose in the chloroplast. dTDP-4-dehydro-6-deoxy-alpha-D-glucose 3,5-epimerase; (EC 5.1.3.13), encoded by Potri.001G112000 or Potri.003G120000 or Potri.018G008800. Evidence and GPR from Uniprot or BRENDA
- NADPH + H+, proton + dTDP-4-dehydro-beta-L-rhamnose -> NADP+ + dTDP-L-rhamnose in the chloroplast. dTDP-beta-L-rhamnose:NADP+ 4-oxidoreductase; (EC 1.1.1.133), encoded by Potri.001G112000 or Potri.003G120000 or Potri.018G008800. Evidence and GPR from Uniprot or BRENDA
- GDP-mannose -> H2O, water + GDP-4-dehydro-6-deoxy-D-mannose in the chloroplast. GDP-alpha-D-mannose 4,6-hydro-lyase (GDP-4-dehydro-alpha-D-rhamnose-forming); (EC 4.2.1.47), encoded by Potri.005G116200 or Potri.007G013900. Evidence and GPR from Uniprot or BRENDA
- H2O, water + 2 NAD+ + UDP-Glucose -> 2 NADH + UDP-glucuronate in the chloroplast. UDP-glucose:NAD+ 6-oxidoreductase (EC 1.1.1.22), encoded by Potri.008G094300 or Potri.010G159800 or Potri.017G092000 or Potri.004G118600. Evidence and GPR from Uniprot or BRENDA
- NADPH + H+, proton + GDP-4-dehydro-6-deoxy-D-mannose -> NADP+ + GDP-L-fucose in the chloroplast. GDP-L-fucose:NADP+ 4-oxidoreductase (3,5-epimerizing) (EC 1.1.1.271), encoded by lcl_NC_052618.1_prot_XP_010065858.2_978. Imported from aragem model, gpr from Uniprot
- UDP-Glucose + 2 H+, proton -> H2O, water + UDP-4-dehydro-6-deoxy-D-glucose in the chloroplast. UDP-glucose 4,6-hydro-lyase (UDP-4-dehydro-6-deoxy-D-glucose-forming) (EC 4.2.1.76), encoded by Potri.001G383500 or Potri.011G103700 or Potri.006G272700. Evidence and GPR from Uniprot or BRENDA
- Uridine triphosphate + H+, proton + N-Acetyl-alpha-D-glucosamine 1-phosphate -> Diphosphate, Pyrophosphate + UDP-N-acetyl-alpha-D-glucosamine in the chloroplast. UTP:N-acetyl-alpha-D-glucosamine-1-phosphate uridylyltransferase (EC 2.7.7.23), encoded by Potri.001G159700 or Potri.003G074700 or Potri.002G077400 or Potri.005G183200. Evidence and GPR from Uniprot or BRENDA

Genes: lcl_NC_052618.1_prot_XP_010065858.2_978, Potri.001G112000, Potri.003G120000, Potri.018G008800, Potri.005G116200, Potri.007G013900, Potri.001G383500, Potri.011G103700, Potri.006G272700, Potri.008G094300, Potri.010G159800, Potri.017G092000, Potri.004G118600, Potri.001G159700, Potri.003G074700, Potri.002G077400, Potri.005G183200